Cardiolipin Biosynthesis CL(18:0/20:4(5Z,8Z,11Z,14Z)/20:3(11Z,14Z,17Z)/14:0) (SMP0249826)

Organism: Homo sapiens
Category: Metabolite Pathway / Metabolic

Summary:
Cardiolipin (CL) is an important component of the inner mitochondrial membrane where it constitutes about 20% of the total lipid composition. It is essential for the optimal function of numerous enzymes that are involved in mitochondrial energy metabolism (Wikipedia). Cardiolipin biosynthesis occurs mainly in the mitochondria, but there also exists an alternative synthesis route for CDP-diacylglycerol that takes place in the endoplasmic reticulum. This second route may supplement this pathway. All membrane-localized enzymes are coloured dark green in the image. First, dihydroxyacetone phosphate (or glycerone phosphate) from glycolysis is used by the cytosolic enzyme glycerol-3-phosphate dehydrogenase [NAD(+)] to synthesize sn-glycerol 3-phosphate. Second, the mitochondrial outer membrane enzyme glycerol-3-phosphate acyltransferase esterifies an acyl-group to the sn-1 position of sn-glycerol 3-phosphate to form 1-acyl-sn-glycerol 3-phosphate (lysophosphatidic acid or LPA). Third, the enzyme 1-acyl-sn-glycerol-3-phosphate acyltransferase converts LPA into phosphatidic acid (PA or 1,2-diacyl-sn-glycerol 3-phosphate) by esterifying an acyl-group to the sn-2 position of the glycerol backbone. PA is then transferred to the inner mitochondrial membrane to continue cardiolipin synthesis. Fourth, magnesium-dependent phosphatidate cytidylyltransferase catalyzes the conversion of PA into CDP-diacylglycerol. Fifth, CDP-diacylglycerol--glycerol-3-phosphate 3-phosphatidyltransferase synthesizes phosphatidylglycerophosphate (PGP). Sixth, phosphatidylglycerophosphatase and protein-tyrosine phosphatase dephosphorylates PGP to form phosphatidylglycerol (PG). Last, cardiolipin synthase catalyzes the synthesis of cardiolipin by transferring a phosphatidyl group from a second CDP-diacylglycerol to PG. It requires a divalent metal cation cofactor.

Proteins:
Glycerol-3-phosphate dehydrogenase [NAD(+)], cytoplasmic (GPD1, P21695); 1-Acyl-sn-glycerol-3-phosphate acyltransferase epsilon (AGPAT5, Q9NUQ2); Phosphatidate cytidylyltransferase 2 (CDS2, O95674); CDP-diacylglycerol--glycerol-3-phosphate 3-phosphatidyltransferase, mitochondrial (PGS1, Q32NB8); Phosphatidylglycerophosphatase and protein-tyrosine phosphatase 1 (PTPMT1, Q8WUK0); Cardiolipin synthase (CRLS1, Q9UJA2); Glycerol-3-phosphate acyltransferase

Genes in the diagram:
GPAM

Metabolites:
Arachidonyl-CoA; CDP-DG(18:0/20:4(5Z,8Z,11Z,14Z)); Coenzyme A; Cytidine monophosphate; Cytidine triphosphate; Dihydroxyacetone phosphate; Glycerol 3-phosphate; Heptadecanoyl-CoA; Hydrogen Ion; LysoPA(18:0/0:0); NAD; NADH; PA(18:0/20:4(5Z,8Z,11Z,14Z)); PG(16:0/16:0); PGP(18:0/20:4(5Z,8Z,11Z,14Z)); Phosphate; Pyrophosphate; Water

Reactions among these elements:
1. Dihydroxyacetone phosphate + NADH => Glycerol 3-phosphate + NAD; catalyst: Glycerol-3-phosphate dehydrogenase [NAD(+)], cytoplasmic (GPD1)
2. LysoPA(18:0/0:0) + Arachidonyl-CoA => PA(18:0/20:4(5Z,8Z,11Z,14Z)) + Coenzyme A; catalyst: 1-Acyl-sn-glycerol-3-phosphate acyltransferase epsilon (AGPAT5)
3. Cytidine triphosphate + PA(18:0/20:4(5Z,8Z,11Z,14Z)) => Pyrophosphate + CDP-DG(18:0/20:4(5Z,8Z,11Z,14Z)); catalyst: Phosphatidate cytidylyltransferase 2 (CDS2)
4. CDP-DG(18:0/20:4(5Z,8Z,11Z,14Z)) + Glycerol 3-phosphate => PGP(18:0/20:4(5Z,8Z,11Z,14Z)) + Cytidine monophosphate; catalyst: CDP-diacylglycerol--glycerol-3-phosphate 3-phosphatidyltransferase, mitochondrial (PGS1)

References:
PMID 16678169, PMID 21173190, PMID 22409430, PMID 18238778, PMID 16460752, PMID 24549054, PMID 7772607, PMID 14702039, PMID 17974005